# Cardiolipin Biosynthesis CL(i-12:0/i-15:0/i-20:0/18:2(9Z,11Z)) (SMP0052283, PW053191)

Organism: Homo sapiens
Category: Disease

## Description
Cardiolipin (CL) is an important component of the inner mitochondrial membrane where it constitutes about 20% of the total lipid composition. It is essential for the optimal function of numerous enzymes that are involved in mitochondrial energy metabolism. (Wikipedia) Cardiolipin biosynthesis occurs mainly in the mitochondria, but there also exists an alternative synthesis route for CDP-diacylglycerol that takes place in the endoplasmic reticulum. This second route may supplement this pathway. All membrane-localized enzymes are coloured dark green in the image. First, dihydroxyacetone phosphate (or glycerone phosphate) from glycolysis is used by the cytosolic enzyme glycerol-3-phosphate dehydrogenase [NAD(+)] to synthesize sn-glycerol 3-phosphate. Second, the mitochondrial outer membrane enzyme glycerol-3-phosphate acyltransferase esterifies an acyl-group to the sn-1 position of sn-glycerol 3-phosphate to form 1-acyl-sn-glycerol 3-phosphate (lysophosphatidic acid or LPA). Third, the enzyme 1-acyl-sn-glycerol-3-phosphate acyltransferase converts LPA into phosphatidic acid (PA or 1,2-diacyl-sn-glycerol 3-phosphate) by esterifying an acyl-group to the sn-2 position of the glycerol backbone. PA is then transferred to the inner mitochondrial membrane to continue cardiolipin synthesis. Fourth, magnesium-dependent phosphatidate cytidylyltransferase catalyzes the conversion of PA into CDP-diacylglycerol. Fifth, CDP-diacylglycerol--glycerol-3-phosphate 3-phosphatidyltransferase synthesizes phosphatidylglycerophosphate (PGP). Sixth, phosphatidylglycerophosphatase and protein-tyrosine phosphatase dephosphorylates PGP to form phosphatidylglycerol (PG). Last, cardiolipin synthase catalyzes the synthesis of cardiolipin by transferring a phosphatidyl group from a second CDP-diacylglycerol to PG. It requires a divalent metal cation cofactor. Newly synthesized cardiolipins undergo remodeling, a process carried out by the enzyme tafazzin. A mutated tafazzin gene disrupts this post-synthetic remodeling and causes Barth syndrome (BTHS), an X-linked human disease (PMID: 16973164). BTHS patients seem to lack acyl specificity and consequently, many potential cardiolipin species can exist (PMID: 16226238).

## Proteins
Phosphatidate cytidylyltransferase 2 (CDS2, O95674); Cardiolipin synthase (CRLS1, Q9UJA2); CDP-diacylglycerol--glycerol-3-phosphate 3-phosphatidyltransferase, mitochondrial (PGS1, Q32NB8); Glycerol-3-phosphate acyltransferase 1, mitochondrial (GPAM, Q9HCL2); Glycerol-3-phosphate dehydrogenase [NAD(+)], cytoplasmic (GPD1, P21695); Phosphatidylglycerophosphatase and protein-tyrosine phosphatase 1 (PTPMT1, Q8WUK0); 1-acyl-sn-glycerol-3-phosphate acyltransferase epsilon (AGPAT5, Q9NUQ2)

## Metabolites
CDP-DG(i-12:0/i-15:0); CDP-DG(i-20:0/18:2(9Z,11Z)); CL(i-12:0/i-15:0/i-20:0/18:2(9Z,11Z)); Coenzyme A; Cytidine monophosphate; Cytidine triphosphate; Dihydroxyacetone phosphate; Glycerol 3-phosphate; Hydrogen Ion; Isododecanoyl-CoA; Isopentadecanoyl-CoA; LPA(i-12:0/0:0); NAD; NADH; PA(i-12:0/i-15:0); PG(i-12:0/i-15:0); PGP(i-12:0/i-15:0); Phosphate; Pyrophosphate; Water

## Reactions and transport
1. NADH + Dihydroxyacetone phosphate + Hydrogen Ion => NAD + Glycerol 3-phosphate; enzyme: Glycerol-3-phosphate dehydrogenase [NAD(+)], cytoplasmic (GPD1)
2. Isododecanoyl-CoA + Glycerol 3-phosphate => Coenzyme A + LPA(i-12:0/0:0); enzyme: Glycerol-3-phosphate acyltransferase 1, mitochondrial (GPAM)
3. LPA(i-12:0/0:0) + Isopentadecanoyl-CoA => Coenzyme A + PA(i-12:0/i-15:0); enzyme: 1-acyl-sn-glycerol-3-phosphate acyltransferase epsilon (AGPAT5)
4. Cytidine triphosphate + PA(i-12:0/i-15:0) => Pyrophosphate + CDP-DG(i-12:0/i-15:0); enzyme: Phosphatidate cytidylyltransferase 2 (CDS2); EC 2.7.7.41
5. Glycerol 3-phosphate + CDP-DG(i-12:0/i-15:0) => PGP(i-12:0/i-15:0) + Cytidine monophosphate; enzyme: CDP-diacylglycerol--glycerol-3-phosphate 3-phosphatidyltransferase, mitochondrial (PGS1); EC 2.7.8.5
6. PGP(i-12:0/i-15:0) + Water => PG(i-12:0/i-15:0) + Phosphate; enzyme: Phosphatidylglycerophosphatase and protein-tyrosine phosphatase 1 (PTPMT1)
7. CDP-DG(i-20:0/18:2(9Z,11Z)) + PG(i-12:0/i-15:0) => Cytidine monophosphate + CL(i-12:0/i-15:0/i-20:0/18:2(9Z,11Z)); enzyme: Cardiolipin synthase (CRLS1)

## Linked pathways
Glycolysis via Dihydroxyacetone phosphate

## References
PMID 16678169, PMID 21173190, PMID 22409430, PMID 18238778, PMID 16460752, PMID 24549054, PMID 7772607, PMID 14702039, PMID 17974005